One subsystem of AGORA2 Bacillus cereus VD014, a genome-scale metabolic model of Bacillus cereus VD014, version 2.01: 4 reactions and 11 genes.

reaction | equation | compartment | EC | gene rule | PMID
Retinol Dehydrogenase (All-Trans) | NAD+ + All-trans-Retinol ⇌ H+ + NADH + All-trans-Retinal | cytosol | 1.1.1.1, 1.1.1.105 | WP_000645933.1 or WP_000546057.1 or WP_000645233.1 or IIA_RS10435 or WP_001158671.1 or WP_000644510.1 or IIA_RS12525 or IIA_RS20785 | -
Retinol Isomerase (11-Cis) | All-trans-Retinol ⇌ 11-cis-retinol | cytosol | 5.2.1.7 | WP_001231038.1 | -
Long-Chain-Alcohol O-Fatty-Acyltransferase | Palmitoyl-CoA (n-C16:0CoA) + 11-cis-retinol ⇌ 11-Cis-Retinyl-Palmitate + CoA | cytosol | 2.3.1.75, 2.3.1.76, 2.3.1.135 | WP_000067215.1 or IIA_RS25820 | -
Acyl-CoA:retinol O-acyltransferase | Acyl coenzyme A + All-trans-Retinol ⇌ Retinyl Ester + CoA + H+ | cytosol | - | IIA_RS25820 or WP_000067215.1 | -

Genes: WP_000067215.1, IIA_RS25820, WP_000645933.1, WP_000546057.1, WP_000645233.1, IIA_RS10435, WP_001158671.1, WP_000644510.1, IIA_RS12525, IIA_RS20785, WP_001231038.1

Subsystem: Vitamin A metabolism